AGORA2 Enterococcus faecalis UAA1014: Transport, extracellular (part 2 of 2)
Organism: Enterococcus faecalis UAA1014
165 reactions and 182 genes.

80. Glycyl-L-methionine transport via ABC system (GLYMETabc)
   ATP [cytosol] + Glycyl-L-methionine [extracellular space] + H2O [cytosol] → ADP [cytosol] + Glycyl-L-methionine [cytosol] + H+ [cytosol] + phosphate [cytosol]
   Genes: (U9O_RS16535 or U9O_RS07535) or (U9O_RS07525 or U9O_RS16525) or (U9O_RS16540 or U9O_RS07530) or (U9O_RS10520 or U9O_RS16160 or U9O_RS16355 or U9O_RS06235 or U9O_RS03610 or U9O_RS07105 or U9O_RS11885 or U9O_RS16520 or U9O_RS06240 or U9O_RS08385 or U9O_RS07510 or U9O_RS14990 or U9O_RS04215)

81. Glycyl-L-phenylalanine transport via ABC system (GLYPHEabc)
   ATP [cytosol] + Glycylphenylalanine [extracellular space] + H2O [cytosol] → ADP [cytosol] + Glycylphenylalanine [cytosol] + H+ [cytosol] + phosphate [cytosol]
   Genes: (U9O_RS07535 or U9O_RS16535) or (U9O_RS16525 or U9O_RS07525) or (U9O_RS07530 or U9O_RS16540) or (U9O_RS14990 or U9O_RS04215 or U9O_RS08385 or U9O_RS07510 or U9O_RS07105 or U9O_RS16355 or U9O_RS06235 or U9O_RS03610 or U9O_RS06240 or U9O_RS16520 or U9O_RS11885 or U9O_RS10520 or U9O_RS16160)

82. Glycyl-L-proline transport via ABC system (GLYPROabc)
   ATP [cytosol] + Glycylproline [extracellular space] + H2O [cytosol] → ADP [cytosol] + Glycylproline [cytosol] + H+ [cytosol] + phosphate [cytosol]
   Genes: (U9O_RS07535 or U9O_RS16535) or (U9O_RS16525 or U9O_RS07525) or (U9O_RS07530 or U9O_RS16540) or (U9O_RS16355 or U9O_RS06235 or U9O_RS03610 or U9O_RS07105 or U9O_RS11885 or U9O_RS16520 or U9O_RS06240 or U9O_RS10520 or U9O_RS16160 or U9O_RS14990 or U9O_RS04215 or U9O_RS08385 or U9O_RS07510)

83. Glycyl-L-tyrosine transport via ABC system (GLYTYRabc)
   ATP [cytosol] + Glycyl-L-tyrosine [extracellular space] + H2O [cytosol] → ADP [cytosol] + Glycyl-L-tyrosine [cytosol] + H+ [cytosol] + phosphate [cytosol]
   Genes: (U9O_RS16535 or U9O_RS07535) or (U9O_RS07525 or U9O_RS16525) or (U9O_RS16540 or U9O_RS07530) or (U9O_RS08385 or U9O_RS07510 or U9O_RS14990 or U9O_RS04215 or U9O_RS10520 or U9O_RS16160 or U9O_RS07105 or U9O_RS16355 or U9O_RS03610 or U9O_RS06235 or U9O_RS16520 or U9O_RS06240 or U9O_RS11885)

84. Glycine Reversible Transport via Proton Symport (GLYt2r)
   Glycine [extracellular space] + H+ [extracellular space] ⇌ Glycine [cytosol] + H+ [cytosol]
   Genes: 1158546.3.1122_7.peg

85. guanine transport in via proton symport (GUAt2)
   Guanine [extracellular space] + H+ [extracellular space] → Guanine [cytosol] + H+ [cytosol]

86. H2O Transport via Diffusion (H2Ot)
   H2O [extracellular space] ⇌ H2O [cytosol]

87. Heme transport via ABC system (HEMEti), EC 3.6.3.41
   ATP [cytosol] + H2O [cytosol] + Protoheme [extracellular space] → ADP [cytosol] + H+ [cytosol] + Protoheme [cytosol] + phosphate [cytosol]

88. Mercury (Hg+2) ABC transporter (HG2abc)
   ATP [cytosol] + H2O [cytosol] + Hg2+ [cytosol] → ADP [cytosol] + H+ [cytosol] + Hg2+ [extracellular space] + phosphate [cytosol]
   Genes: U9O_RS07355 or U9O_RS06875 or U9O_RS10315 or U9O_RS14505

89. L-histidine reversible transport via proton symport (HISt2r)
   H+ [extracellular space] + L-histidine [extracellular space] ⇌ H+ [cytosol] + L-histidine [cytosol]

90. Hydroxymethylpyrimidine transport via ABC (HMPyrABC)
   4-Amino-5-hydroxymethyl-2-methylpyrimidine [extracellular space] + ATP [cytosol] + H2O [cytosol] → 4-Amino-5-hydroxymethyl-2-methylpyrimidine [cytosol] + ADP [cytosol] + H+ [cytosol] + phosphate [cytosol]
   Genes: 1158546.3.2378_29.peg or 1158546.3.2379_26.peg

91. Hypoxanthine Transport (HYXNt)
   Hypoxanthine [extracellular space] ⇌ Hypoxanthine [cytosol]
   Genes: U9O_RS08210 or U9O_RS15740

92. L-isoleucine reversible transport via proton symport (ILEt2r)
   H+ [extracellular space] + L-isoleucine [extracellular space] ⇌ H+ [cytosol] + L-isoleucine [cytosol]
   Genes: U9O_RS04825

93. Lactose transport via PEP:Pyr PTS (LACpts), EC 2.8.3.1
   Lactose [extracellular space] + Phosphoenolpyruvate [cytosol] → Lactose 6-phosphate [cytosol] + Pyruvate [cytosol]
   Genes: U9O_RS06135 or U9O_RS06130 or U9O_RS06135

94. L-leucine reversible transport via proton symport (LEUt2r)
   H+ [extracellular space] + L-leucine [extracellular space] ⇌ H+ [cytosol] + L-leucine [cytosol]
   Genes: U9O_RS04825

95. L-lysine reversible transport via proton symport (LYSt2r)
   H+ [extracellular space] + L-lysine [extracellular space] ⇌ H+ [cytosol] + L-lysine [cytosol]
   Genes: 1158546.3.333_25.peg or 1158546.3.334_27.peg

96. L-Lactate Reversible Transport via Proton Symport (L_LACt2r)
   H+ [extracellular space] + L-lactate [extracellular space] ⇌ H+ [cytosol] + L-lactate [cytosol]

97. maltohexaose transport via ABC system (MALTHXabc)
   ATP [cytosol] + H2O [cytosol] + Maltohexaose [extracellular space] → ADP [cytosol] + H+ [cytosol] + Maltohexaose [cytosol] + phosphate [cytosol]
   Genes: U9O_RS10025 or U9O_RS10020 or U9O_RS10030

98. Maltotriose transport via ABC system (MALTTRabc), EC 3.6.3
   ATP [cytosol] + H2O [cytosol] + maltotriose [extracellular space] → ADP [cytosol] + H+ [cytosol] + maltotriose [cytosol] + phosphate [cytosol]
   Genes: U9O_RS10030 and unknown gene and U9O_RS10020 and U9O_RS10025

99. maltose transport via ABC system (MALTabc), EC 3.6.3.19
   ATP [cytosol] + H2O [cytosol] + Maltose [extracellular space] → ADP [cytosol] + H+ [cytosol] + Maltose [cytosol] + phosphate [cytosol]
   Genes: (U9O_RS13305 and U9O_RS13300 and U9O_RS13295) or U9O_RS07665 or (U9O_RS10030 and U9O_RS10020 and U9O_RS10025)

100. maltose transport via PEP:Pyr PTS (MALTpts)
   Maltose [extracellular space] + Phosphoenolpyruvate [cytosol] → Maltose 6-phosphate [cytosol] + Pyruvate [cytosol]
   Genes: unknown gene and (U9O_RS07760 or U9O_RS04040) and (U9O_RS07760 or U9O_RS04040) and U9O_RS06650

101. L-malate reversible transport via proton symport (MALt2r)
   H+ [extracellular space] + L-malate [extracellular space] ⇌ H+ [cytosol] + L-malate [cytosol]

102. mannose transport via ABC transporter (MANabc)
   ATP [cytosol] + H2O [cytosol] + D-Mannose [extracellular space] → ADP [cytosol] + H+ [cytosol] + D-Mannose [cytosol] + phosphate [cytosol]

103. D-mannose transport via PEP:Pyr PTS (MANpts)
   D-Mannose [extracellular space] + Phosphoenolpyruvate [cytosol] → D-Mannose 6-phosphate [cytosol] + Pyruvate [cytosol]
   Genes: (U9O_RS04015 or U9O_RS17035 or U9O_RS12285) or ((U9O_RS17030 or U9O_RS04010 or U9O_RS12290) and (U9O_RS12295 or U9O_RS04005 or U9O_RS05615 or U9O_RS04000) and U9O_RS06650 and unknown gene and (U9O_RS12300 or U9O_RS04005))

104. L-methionyl-L-alanine transport via ABC system (METALAabc)
   ATP [cytosol] + H2O [cytosol] + L-methionyl-L-alanine [extracellular space] → ADP [cytosol] + H+ [cytosol] + L-methionyl-L-alanine [cytosol] + phosphate [cytosol]
   Genes: (U9O_RS07535 or U9O_RS16535) or (U9O_RS07525 or U9O_RS16525) or (U9O_RS16540 or U9O_RS07530) or (U9O_RS08385 or U9O_RS07510 or U9O_RS14990 or U9O_RS04215 or U9O_RS10520 or U9O_RS16160 or U9O_RS07105 or U9O_RS16355 or U9O_RS06235 or U9O_RS03610 or U9O_RS06240 or U9O_RS16520 or U9O_RS11885)

105. D-methionine transport via ABC system (METDabc)
   ATP [cytosol] + H2O [cytosol] + D-Methionine [extracellular space] → ADP [cytosol] + H+ [cytosol] + D-Methionine [cytosol] + phosphate [cytosol]
   Genes: unknown gene and (U9O_RS12900 or U9O_RS14075 or U9O_RS16960) and (U9O_RS12905 or U9O_RS14080)

106. L-methionine S-oxide transport via ABC system (METSOX1abc)
   ATP [cytosol] + H2O [cytosol] + L-Methionine Sulfoxide [extracellular space] → ADP [cytosol] + H+ [cytosol] + L-Methionine Sulfoxide [cytosol] + phosphate [cytosol]
   Genes: (U9O_RS12905 or U9O_RS14080) and (U9O_RS16960 or U9O_RS14075 or U9O_RS12900) and unknown gene

107. L-methionine R-oxide transport via ABC system (METSOX2abc)
   ATP [cytosol] + H2O [cytosol] + L-methionine-R-sulfoxide [extracellular space] → ADP [cytosol] + H+ [cytosol] + L-methionine-R-sulfoxide [cytosol] + phosphate [cytosol]
   Genes: unknown gene and (U9O_RS12905 or U9O_RS14080) and (U9O_RS16960 or U9O_RS14075 or U9O_RS12900)

108. L-methionine transport via ABC system (METabc)
   ATP [cytosol] + H2O [cytosol] + L-methionine [extracellular space] → ADP [cytosol] + H+ [cytosol] + L-methionine [cytosol] + phosphate [cytosol]
   Genes: 1158546.3.1119_23.peg or 1158546.3.1923_25.peg or 1158546.3.1932_28.peg or 1158546.3.1933_27.peg or 1158546.3.1934_26.peg or 1158546.3.2157_25.peg or 1158546.3.2158_24.peg or 1158546.3.2728_25.peg or 1158546.3.2730_23.peg

109. Menaquinone Secretion/ Uptake (Menaquinone 8) (MK8t)
   Menaquinone 8 [cytosol] ⇌ Menaquinone 8 [extracellular space]

110. mannitol transport via PEP:Pyr PTS (MNLpts)
   D-Mannitol [extracellular space] + Phosphoenolpyruvate [cytosol] → D-Mannitol 1-phosphate [cytosol] + Pyruvate [cytosol]
   Genes: (U9O_RS05380 or U9O_RS05395) and (U9O_RS05370 or U9O_RS05390) and U9O_RS06650 and (U9O_RS05390 or U9O_RS05370) and unknown gene

111. manganese transport via ABC system (MNabc), EC 3.6.3.35
   ATP [cytosol] + H2O [cytosol] + Mn2+ [extracellular space] → ADP [cytosol] + H+ [cytosol] + Mn2+ [cytosol] + phosphate [cytosol]
   Genes: U9O_RS12875 and U9O_RS12880 and unknown gene and U9O_RS12870

112. manganese transport in via proton symport (MNt2)
   H+ [extracellular space] + Mn2+ [extracellular space] → H+ [cytosol] + Mn2+ [cytosol]
   Genes: U9O_RS12065 or U9O_RS08370

113. Menaquinone 7 secretion (MQN7te)
   Menaquinone 7 [cytosol] → Menaquinone 7 [extracellular space]

114. Transport of Thf, Extracellular (MTHFTe)
   5-Methyltetrahydrofolate [cytosol] → 5-Methyltetrahydrofolate [extracellular space]

115. Nicotinic acid transport in via ABC transporter (NACabc)
   ATP [cytosol] + H2O [cytosol] + Nicotinate [extracellular space] → ADP [cytosol] + H+ [cytosol] + Nicotinate [cytosol] + phosphate [cytosol]
   Genes: 1158546.3.904.peg

116. Sodium Proton Antiporter (H:Na Is 1:1) (NAt3_1)
   H+ [extracellular space] + Sodium [cytosol] ⇌ H+ [cytosol] + Sodium [extracellular space]
   Genes: (U9O_RS10835 or U9O_RS05120) or (unknown gene and (U9O_RS10835 or U9O_RS05120))

117. Transport of Ammonium ion (NH4tb), EC 3.2.1.18
   Ammonium [extracellular space] ⇌ Ammonium [cytosol]

118. NMN permease (NMNP)
   NMN [extracellular space] → NMN [cytosol]
   Genes: 1158546.3.726_8.peg

119. O2 transport in via diffusion (O2t5i)
   O2 [extracellular space] → O2 [cytosol]

120. Lead (Pb+2) ABC transporter (PBt)
   ATP [cytosol] + H2O [cytosol] + Lead [cytosol] → ADP [cytosol] + H+ [cytosol] + Lead [extracellular space] + phosphate [cytosol]
   Genes: U9O_RS07355 or U9O_RS10315 or U9O_RS06875 or U9O_RS14505

121. phosphate transport via ABC system (PIabc), EC 3.6.3.27
   ATP [cytosol] + H2O [cytosol] + phosphate [extracellular space] → ADP [cytosol] + H+ [cytosol] + 2 phosphate [cytosol]
   Genes: U9O_RS11735 and U9O_RS11730 and (U9O_RS11720 or U9O_RS11725) and (U9O_RS11480 or U9O_RS11740)

122. Transport of Orthophosphate (PIt6b), EC 3.2.1.18
   H+ [extracellular space] + phosphate [extracellular space] ⇌ H+ [cytosol] + phosphate [cytosol]
   Genes: U9O_RS13830

123. Pantothenate transport via ECF transporter (PNTOabc)
   ATP [cytosol] + H2O [cytosol] + (R)-Pantothenate [extracellular space] → ADP [cytosol] + H+ [cytosol] + phosphate [cytosol] + (R)-Pantothenate [cytosol]

124. Diphosphate export via proton symport (PPIt2e)
   H+ [cytosol] + Diphosphate [cytosol] → H+ [extracellular space] + Diphosphate [extracellular space]
   Genes: U9O_RS13830

125. L-proline transport via ABC system (PROabc)
   ATP [cytosol] + H2O [cytosol] + L-proline [extracellular space] → ADP [cytosol] + H+ [cytosol] + phosphate [cytosol] + L-proline [cytosol]
   Genes: U9O_RS06470 or U9O_RS06475

126. Putrescine-ABC transport (PTRCabc), EC 3.6.3.31
   ATP [cytosol] + H2O [cytosol] + Putrescine [extracellular space] → ADP [cytosol] + H+ [cytosol] + phosphate [cytosol] + Putrescine [cytosol]
   Genes: (U9O_RS09410 or U9O_RS14640) and unknown genes and (U9O_RS14635 or U9O_RS09400) and (U9O_RS13045 or U9O_RS14625 or U9O_RS09415) and unknown gene and (U9O_RS09405 or U9O_RS14630)

127. Pyridoxamine transport via ECF transporter (PYDAMabc)
   ATP [cytosol] + H2O [cytosol] + Pyridoxamine [extracellular space] → ADP [cytosol] + H+ [cytosol] + phosphate [cytosol] + Pyridoxamine [cytosol]

128. Pyridoxine transport via ECF transporter (PYDXNabc)
   ATP [cytosol] + H2O [cytosol] + Pyridoxine [extracellular space] → ADP [cytosol] + H+ [cytosol] + phosphate [cytosol] + Pyridoxine [cytosol]

129. Pyridoxal transport via ECF transporter (PYDXabc)
   ATP [cytosol] + H2O [cytosol] + Pyridoxal [extracellular space] → ADP [cytosol] + H+ [cytosol] + phosphate [cytosol] + Pyridoxal [cytosol]

130. Ubiquinone-8 uptake via ABC transporter (Q8abc)
   ATP [cytosol] + H2O [cytosol] + Ubiquinone-8 [extracellular space] → ADP [cytosol] + H+ [cytosol] + phosphate [cytosol] + Ubiquinone-8 [cytosol]

131. beta-glucuronidase reaction product export R406 (R406te)
   R406 [cytosol] → R406 [extracellular space]

132. R788 (Fostamatinib) transport in via proton symport (R788t2)
   H+ [extracellular space] + R788 (Fostamatinib) [extracellular space] → H+ [cytosol] + R788 (Fostamatinib) [cytosol]

133. riboflavin transport in via proton symport reversible (RIBFLVt2r)
   H+ [extracellular space] + Riboflavin [extracellular space] ⇌ H+ [cytosol] + Riboflavin [cytosol]
   Genes: U9O_RS10675

134. Riboflavin Transport (ATP Dependent) (RIBFLVt3)
   ATP [cytosol] + H2O [cytosol] + Riboflavin [extracellular space] → ADP [cytosol] + H+ [cytosol] + phosphate [cytosol] + Riboflavin [cytosol]
   Genes: 1158546.3.1487.peg

135. salicin transport via PEP:Pyr PTS (SALCpts)
   Phosphoenolpyruvate [cytosol] + Salicin [extracellular space] → Pyruvate [cytosol] + Salicin 6-phosphate [cytosol]
   Genes: (U9O_RS04995 or U9O_RS11000 or U9O_RS14385) and unknown gene and U9O_RS06650 and (U9O_RS04995 or U9O_RS11000 or U9O_RS14385) and (U9O_RS14385 or U9O_RS11000 or U9O_RS04995)

136. D sorbitol transport via PEPPyr PTS (SBTpts)
   Phosphoenolpyruvate [cytosol] + D-glucitol [extracellular space] → Pyruvate [cytosol] + D-Sorbitol 6-phosphate [cytosol]
   Genes: U9O_RS03775 and unknown gene and U9O_RS03785 and U9O_RS03780 and U9O_RS06650

137. L-serine reversible transport via proton symport (SERt2r)
   H+ [extracellular space] + L-serine [extracellular space] ⇌ H+ [cytosol] + L-serine [cytosol]

138. sulfate transport in via proton symport (SO4t2)
   H+ [extracellular space] + sulfate [extracellular space] ⇌ H+ [cytosol] + sulfate [cytosol]
   Genes: U9O_RS15970 or U9O_RS07580

139. spermidine transport via ABC system (SPMDabc), EC 3.6.3.31
   ATP [cytosol] + H2O [cytosol] + Spermidine [extracellular space] → ADP [cytosol] + H+ [cytosol] + phosphate [cytosol] + Spermidine [cytosol]
   Genes: (U9O_RS14635 or U9O_RS09400) and unknown gene and (U9O_RS13045 or U9O_RS14625 or U9O_RS09415) and (U9O_RS09405 or U9O_RS14630) and (U9O_RS14640 or U9O_RS09410) and unknown genes

140. succinate transport via proton symport (SUCCt2r)
   H+ [extracellular space] + Succinate [extracellular space] ⇌ H+ [cytosol] + Succinate [cytosol]

141. sucrose transport via PEP:Pyr PTS (SUCpts), EC 2.7.1.69
   Phosphoenolpyruvate [cytosol] + Sucrose [extracellular space] → Pyruvate [cytosol] + Sucrose 6-phosphate [cytosol]
   Genes: U9O_RS06650 and (U9O_RS10970 or U9O_RS13795) and (U9O_RS13795 or U9O_RS10970) and unknown gene

142. Tetrahydrofolate secretion (THFte)
   5,6,7,8-Tetrahydrofolate [cytosol] → 5,6,7,8-Tetrahydrofolate [extracellular space]

143. thiamine transport via ABC system (THMabc)
   ATP [cytosol] + H2O [cytosol] + Thiamin [extracellular space] → ADP [cytosol] + H+ [cytosol] + phosphate [cytosol] + Thiamin [cytosol]
   Genes: 1158546.3.2577.peg

144. Thiamine Transport in via Proton Antiport (THMt3)
   H+ [cytosol] + Thiamin [extracellular space] ⇌ H+ [extracellular space] + Thiamin [cytosol]
   Genes: U9O_RS17310

145. L-threonine reversible transport via proton symport (THRt2r)
   H+ [extracellular space] + L-threonine [extracellular space] ⇌ H+ [cytosol] + L-threonine [cytosol]

146. Trimethylamine N-oxide transport via proton symport, reversible (TMAOt2r)
   H+ [extracellular space] + Trimethylamine N-oxide [extracellular space] ⇌ H+ [cytosol] + Trimethylamine N-oxide [cytosol]

147. Trimethylamine transport via proton symport, reversible (TMAt2r)
   H+ [extracellular space] + trimethylamine [extracellular space] ⇌ H+ [cytosol] + trimethylamine [cytosol]

148. trehalose transport via PEP:Pyr PTS (TREpts), EC 2.7.1.69
   Phosphoenolpyruvate [cytosol] + Trehalose [extracellular space] → Pyruvate [cytosol] + alpha,alpha-Trehalose 6-phosphate [cytosol]
   Genes: U9O_RS13255 and U9O_RS06650 and unknown gene and U9O_RS13255

149. L-tryptophan reversible transport via proton symport (TRPt2r)
   H+ [extracellular space] + L-tryptophan [extracellular space] ⇌ H+ [cytosol] + L-tryptophan [cytosol]

150. Tyramine transport in via proton symport reversible (TYMt2r)
   H+ [extracellular space] + Tyramine [extracellular space] ⇌ H+ [cytosol] + Tyramine [cytosol]

151. L-tyrosine reversible transport via proton symport (TYRt2r)
   H+ [extracellular space] + L-tyrosine [extracellular space] ⇌ H+ [cytosol] + L-tyrosine [cytosol]
   Genes: 1158546.3.625.peg

152. uracil transport in via proton symport (URAt2)
   H+ [extracellular space] + uracil [extracellular space] → H+ [cytosol] + uracil [cytosol]
   Genes: U9O_RS17310 or U9O_RS11555

153. L-valine reversible transport via proton symport (VALt2r)
   H+ [extracellular space] + L-valine [extracellular space] ⇌ H+ [cytosol] + L-valine [cytosol]
   Genes: U9O_RS04825

154. xanthine transport in via proton symport (XANt2)
   H+ [extracellular space] + Xanthine [extracellular space] → H+ [cytosol] + Xanthine [cytosol]
   Genes: 1158546.3.2028.peg

155. zinc transport via ABC system (ZNabc), EC 3.6.3.5
   ATP [cytosol] + H2O [cytosol] + Zinc [extracellular space] → ADP [cytosol] + H+ [cytosol] + phosphate [cytosol] + Zinc [cytosol]
   Genes: U9O_RS04185 and U9O_RS04195 and U9O_RS04190

156. Major Facilitator (Mfs) Tcdb:2.A.18.6.3 (r1144)
   L-glutamate [extracellular space] + Sodium [extracellular space] → L-glutamate [cytosol] + Sodium [cytosol]
   Genes: U9O_RS05280

157. Major Facilitator(MFS) TCDB:2.A.1.14.6 (r2137)
   Chloride [extracellular space] ⇌ Chloride [cytosol]
   Genes: U9O_RS15995

158. Copper transport via ABC system (Cuabc), EC 3.6.3.4
   ATP [cytosol] + Cu2+ [extracellular space] + H2O [cytosol] → ADP [cytosol] + Cu2+ [cytosol] + H+ [cytosol] + phosphate [cytosol]
   Genes: U9O_RS05130 or U9O_RS07355 or U9O_RS06875 or U9O_RS10315 or U9O_RS14505

159. Copper export via ATPase (Cut1), EC 3.6.3, 3.6.3.4
   ATP [cytosol] + Cu2+ [cytosol] + H2O [cytosol] → ADP [cytosol] + Cu2+ [extracellular space] + H+ [cytosol] + phosphate [cytosol]
   Genes: U9O_RS06875 or U9O_RS10315 or U9O_RS14505 or U9O_RS05130 or U9O_RS07355

160. potassium transport via uniport reversible (facilitated diffusion) (Kt1r)
   potassium [extracellular space] ⇌ potassium [cytosol]

161. potassium proton antiporter irreversible (Kt3)
   H+ [extracellular space] + potassium [cytosol] → H+ [cytosol] + potassium [extracellular space]
   Genes: U9O_RS05115 or U9O_RS15620

162. magnesium transport via ABC system (MG2abc), EC 3.6.3.2
   ATP [cytosol] + H2O [cytosol] + magnesium [extracellular space] → ADP [cytosol] + H+ [cytosol] + magnesium [cytosol] + phosphate [cytosol]

163. magnesium transport in/out via permease (no H+) (MGt5)
   magnesium [cytosol] ⇌ magnesium [extracellular space]
   Genes: U9O_RS07930

164. D-ribose transport out via ABC system (RIBABCte)
   ATP [cytosol] + H2O [cytosol] + D-ribose [cytosol] → ADP [cytosol] + H+ [cytosol] + phosphate [cytosol] + D-ribose [extracellular space]
   Genes: unknown gene and U9O_RS15765 and unknown genes

165. D-ribose transport via ABC system (RIBabc), EC 3.6.3.17
   ATP [cytosol] + H2O [cytosol] + D-ribose [extracellular space] → ADP [cytosol] + H+ [cytosol] + phosphate [cytosol] + D-ribose [cytosol]
   Genes: unknown genes and U9O_RS15765 and unknown gene) or U9O_RS15760